Exchange and demand reactions in Levilactobacillus brevis
Subsystem of Lactobacillus brevis strain ZG1 (Tjmoutinho/Lactobacillus), a genome-scale metabolic model of Levilactobacillus brevis. It holds 112 reactions.

Boundary reactions, extracellular, both ways: H+; L-methionine R-oxide; Pb; Glycine; L-alanylglycine; ala-L-Thr-L; ala-L-glu-L; Salicin; Cd2+; GLUM; D-Fructose; H2O; Cu2+; Glycerol-3-phosphate; L-Arabinose; D-Mannitol; Cys-Gly; GLCN; NH3; L-Arginine; Ornithine; Ni2+; hexanesulfonate; Fe2+; Maltose; Nicotinamide ribonucleotide; Glycerol; Gly-Met; Phosphate; L-Methionine; Choline sulfate; Zn2+; Choline; ala-L-asp-L; D-Glucose; Sucrose; ethanesulfonate; Dulcose; Taurine; 2-keto-3-deoxygluconate; Gly-Phe; D-Serine; L-Glutamate; GABA; L-Serine; Xylose; D-Methionine; L-Aspartate; N-Acetyl-D-glucosamine; Butyro-betaine; Gly-Cys; Ursin; XAN; Gly-Gln; Allantoin; Riboflavin; Sorbitol; D-Alanine; Galactose; Cytosine; Mg; D-Mannose; Thiamin; Isethionate; butanesulfonate; L-Lysine; BET; Gly-Tyr; fe3; Na+; Mn2+; Co2+; ARSENOBETAINE; L-Methionine S-oxide; Hg2+; Ala-Leu; L-Cysteate; gly-asp-L; MOPS; TRHL; HYXN; crotonobetaine; Sulfoacetate; gly-pro-L; Gly-Leu; O2; gly-glu-L; methanesulfonate; Ala-Gln; Uracil; L-Glutamine; met-L-ala-L; gly-asn-L; K+; LACT; Ala-His; CO2; Heme; Folate; L-Valine; L-Isoleucine; PAN; Palmitate; Spermidine; meso-2,6-Diaminopimelate; Putrescine; Ca2+; ocdca; Menaquinone 7; L-Tryptophan; Cl-.

Boundary reactions, cytosol, both ways: Biomass.